Biotin metabolism in Riemerella anatipestifer (strain ATCC 11845 / DSM 15868 / JCM 9532 / NCTC 11014)
Subsystem of Path2Models BMID000000141249, a genome-scale metabolic model of Riemerella anatipestifer (strain ATCC 11845 / DSM 15868 / JCM 9532 / NCTC 11014). It holds 13 reactions and 8 genes.
The model assigns no subsystems; reactions are grouped by the KEGG pathway of their KEGG reaction, so a group may be only a fragment of its pathway. Arrows are two-way because the pipeline did not curate directions.

reaction | equation | compartment | EC | gene rule | PMID
MNXR48741_i: Biotinyl-5'-AMP:apo-[carboxylase] ligase (AMP-forming) | H(+) + AMP + Holo-[carboxylase] <=> biotinyl-5'-AMP + Apo-[carboxylase] | intracellular | 6.3.4.10, 6.3.4.11, 6.3.4.15, 6.3.4.9 | RIEAN_RS06210 | -
MNXR934_i: biotin:CoA ligase (AMP-forming) | H(+) + ATP + biotin <=> diphosphate(3-) + biotinyl-5'-AMP | intracellular | 6.2.1.11, 6.3.4.10, 6.3.4.11, 6.3.4.15, 6.3.4.9 | RIEAN_RS06210 | -
MNXR59220_i: dethiobiotin:sulfur sulfurtransferase | 2 H(+) + dethiobiotin(1-) + 2 S-adenosyl-L-methionine + 2 e(-) + a sulfur acceptor <=> biotin + 2 5'-deoxyadenosine + 2 L-methionine zwitterion | intracellular | 2.8.1.6 | bioB | -
MNXR1455_i: 7,8-Diaminononanoate:carbon-dioxide cyclo-ligase | 3 H(+) + dethiobiotin(1-) + ADP + phosphate <=> 7,8-diaminononanoate cation + CO(2) + ATP | intracellular | 6.3.3.3 | bioD | -
MNXR733_i: 6-Carboxyhexanoyl-CoA:L-alanine C-carboxyhexanoyltransferase (decarboxylating) | H(+) + L-alanine zwitterion + pimeloyl-CoA(5-) <=> 8-amino-7-oxononanoic acid zwitterion + CoA + CO(2) | intracellular | 2.3.1.47 | RIEAN_RS09065 | -
MNXR700_i: S-Adenosyl-L-methionine:8-amino-7-oxononanoate aminotransferase | 8-amino-7-oxononanoic acid zwitterion + S-adenosyl-L-methionine <=> 7,8-diaminononanoate cation + S-adenosyl-4-methylthio-2-oxobutanoate | intracellular | 2.6.1.62 | bioA | -
MNXR61376_i: RXN-11484.c | 8-amino-7-oxononanoic acid zwitterion + CO(2) + holo-[acyl-carrier protein] <=> Pimelyl-[acyl-carrier protein] + L-alanine zwitterion | intracellular | 2.3.1.47 | RIEAN_RS09065 | -
MNXR61371_i: glutaryl-[acp]-methyl-ester:malonyl-[acyl-carrier protein] C-acyltransferase (decarboxylating) | CO(2) + holo-[acyl-carrier protein] + 3-Ketopimeloyl-[acp] methyl ester <=> carboxyacetyl-[acyl-carrier protein] + Glutaryl-[acp] methyl ester | intracellular | 2.3.1.179, 2.3.1.41 | fabF | -
MNXR61370_i: glutaryl-[acp]-methyl-ester:NADP+ oxidoreductase | H(+) + NADPH + Enoylglutaryl-[acp] methyl ester <=> NADP(+) + Glutaryl-[acp] methyl ester | intracellular | 1.3.1.10 | RIEAN_RS00290 | -
MNXR61368_i: 3-hydroxyglutaryl-[acp]-methyl-ester:NADP+ oxidoreductase | H(+) + NADPH + 3-Ketoglutaryl-[acp] methyl ester <=> NADP(+) + 3-Hydroxyglutaryl-[acp] methyl ester | intracellular | 1.1.1.100 | fabG | -
MNXR61372_i: 3-hydroxypimeloyl-[acp]-methyl-ester:NADP+ oxidoreductase | H(+) + NADPH + 3-Ketopimeloyl-[acp] methyl ester <=> NADP(+) + 3-Hydroxypimeloyl-[acp] methyl ester | intracellular | 1.1.1.100 | fabG | -
MNXR61374_i: pimelyl-[acyl-carrier protein]-methyl-ester:NADP+ oxidoreductase | H(+) + NADPH + Enoylpimeloyl-[acp] methyl ester <=> Pimelyl-[acyl-carrier protein] methyl ester + NADP(+) | intracellular | 1.3.1.10 | RIEAN_RS00290 | -
MNXR61367_i: malonyl-[acyl-carrier protein]-methyl-ester:malonyl-[acyl-carrier protein] C-acyltransferase | CO(2) + holo-[acyl-carrier protein] + 3-Ketoglutaryl-[acp] methyl ester <=> carboxyacetyl-[acyl-carrier protein] + Malonyl-[acp] methyl ester | intracellular | 2.3.1.179, 2.3.1.41 | fabF | -